One subsystem of The Consensus Genome-Scale Metabolic Model of Yeast (hongzhonglu/digital_cell_course), a genome-scale metabolic model of Saccharomyces cerevisiae S288C: 243 reactions and 22 genes (part 2 of 2).

115. PC (1-18:1, 2-16:1) diacylglycerol (1-18:0, 2-18:1) acyltransferase, ER membrane, EC 2.3.1.158
   diglyceride (1-18:0, 2-18:1) + phosphatidylcholine (1-18:1, 2-16:1) ⇌ triglyceride (1-18:0, 2-18:1, 3-16:1) + 1-acylglycerophosphocholine (18:1)  (endoplasmic reticulum membrane)
   Genes: LRO1 [YNR008W]
   Evidence: PMID 22345606

116. PC (1-18:1, 2-18:1) diacylglycerol (1-18:0, 2-18:1) acyltransferase, ER membrane, EC 2.3.1.158
   diglyceride (1-18:0, 2-18:1) + phosphatidylcholine (1-18:1, 2-18:1) ⇌ triglyceride (1-18:0, 2-18:1, 3-18:1) + 1-acylglycerophosphocholine (18:1)  (endoplasmic reticulum membrane)
   Genes: LRO1 [YNR008W]
   Evidence: PMID 22345606

117. PE (1-16:0, 2-18:1) diacylglycerol (1-18:0, 2-18:1) acyltransferase, ER membrane, EC 2.3.1.158
   diglyceride (1-18:0, 2-18:1) + phosphatidylethanolamine (1-16:0, 2-18:1) ⇌ triglyceride (1-18:0, 2-18:1, 3-18:1) + 1-acylglycerophosphoethanolamine (16:0)  (endoplasmic reticulum membrane)
   Genes: LRO1 [YNR008W]
   Evidence: PMID 22345606

118. PE (1-16:1, 2-18:1) diacylglycerol (1-18:0, 2-18:1) acyltransferase, ER membrane, EC 2.3.1.158
   diglyceride (1-18:0, 2-18:1) + phosphatidylethanolamine (1-16:1, 2-18:1) ⇌ triglyceride (1-18:0, 2-18:1, 3-18:1) + 1-acylglycerophosphoethanolamine (16:1)  (endoplasmic reticulum membrane)
   Genes: LRO1 [YNR008W]
   Evidence: PMID 22345606

119. PE (1-18:0, 2-18:1) diacylglycerol (1-18:0, 2-18:1) acyltransferase, ER membrane, EC 2.3.1.158
   diglyceride (1-18:0, 2-18:1) + phosphatidylethanolamine (1-18:0, 2-18:1) ⇌ triglyceride (1-18:0, 2-18:1, 3-18:1) + 1-acylglycerophosphoethanolamine (18:0)  (endoplasmic reticulum membrane)
   Genes: LRO1 [YNR008W]
   Evidence: PMID 22345606

120. PE (1-18:1, 2-18:1) diacylglycerol (1-18:0, 2-18:1) acyltransferase, ER membrane, EC 2.3.1.158
   diglyceride (1-18:0, 2-18:1) + phosphatidylethanolamine (1-18:1, 2-18:1) ⇌ triglyceride (1-18:0, 2-18:1, 3-18:1) + 1-acylglycerophosphoethanolamine (18:1)  (endoplasmic reticulum membrane)
   Genes: LRO1 [YNR008W]
   Evidence: PMID 22345606

121. PC (1-16:0, 2-18:1) diacylglycerol (1-18:0, 2-18:1) acyltransferase, ER membrane, EC 2.3.1.158
   diglyceride (1-18:0, 2-18:1) + phosphatidylcholine (1-16:0, 2-18:1) ⇌ triglyceride (1-18:0, 2-18:1, 3-18:1) + 1-acylglycerophosphocholine (16:0)  (endoplasmic reticulum membrane)
   Genes: LRO1 [YNR008W]
   Evidence: PMID 22345606

122. PC (1-16:1, 2-18:1) diacylglycerol (1-18:0, 2-18:1) acyltransferase, ER membrane, EC 2.3.1.158
   diglyceride (1-18:0, 2-18:1) + phosphatidylcholine (1-16:1, 2-18:1) ⇌ triglyceride (1-18:0, 2-18:1, 3-18:1) + 1-acylglycerophosphocholine (16:1)  (endoplasmic reticulum membrane)
   Genes: LRO1 [YNR008W]
   Evidence: PMID 22345606

123. PC (1-18:0, 2-18:1) diacylglycerol (1-18:0, 2-18:1) acyltransferase, ER membrane, EC 2.3.1.158
   diglyceride (1-18:0, 2-18:1) + phosphatidylcholine (1-18:0, 2-18:1) ⇌ triglyceride (1-18:0, 2-18:1, 3-18:1) + 1-acylglycerophosphocholine (18:0)  (endoplasmic reticulum membrane)
   Genes: LRO1 [YNR008W]
   Evidence: PMID 22345606

124. PC (1-18:0, 2-16:1) diacylglycerol (1-18:1, 2-18:1) acyltransferase, ER membrane, EC 2.3.1.158
   diglyceride (1-18:1, 2-18:1) + phosphatidylcholine (1-18:0, 2-16:1) ⇌ triglyceride (1-18:1, 2-18:1, 3-16:1) + 1-acylglycerophosphocholine (18:0)  (endoplasmic reticulum membrane)
   Genes: LRO1 [YNR008W]
   Evidence: PMID 22345606

125. PE (1-16:0, 2-16:1) diacylglycerol (1-18:1, 2-18:1) acyltransferase, ER membrane, EC 2.3.1.158
   diglyceride (1-18:1, 2-18:1) + phosphatidylethanolamine (1-16:0, 2-16:1) ⇌ triglyceride (1-18:1, 2-18:1, 3-16:1) + 1-acylglycerophosphoethanolamine (16:0)  (endoplasmic reticulum membrane)
   Genes: LRO1 [YNR008W]
   Evidence: PMID 22345606

126. PE (1-16:1, 2-16:1) diacylglycerol (1-18:1, 2-18:1) acyltransferase, ER membrane, EC 2.3.1.158
   diglyceride (1-18:1, 2-18:1) + phosphatidylethanolamine (1-16:1, 2-16:1) ⇌ triglyceride (1-18:1, 2-18:1, 3-16:1) + 1-acylglycerophosphoethanolamine (16:1)  (endoplasmic reticulum membrane)
   Genes: LRO1 [YNR008W]
   Evidence: PMID 22345606

127. PE (1-18:0, 2-16:1) diacylglycerol (1-18:1, 2-18:1) acyltransferase, ER membrane, EC 2.3.1.158
   diglyceride (1-18:1, 2-18:1) + phosphatidylethanolamine (1-18:0, 2-16:1) ⇌ triglyceride (1-18:1, 2-18:1, 3-16:1) + 1-acylglycerophosphoethanolamine (18:0)  (endoplasmic reticulum membrane)
   Genes: LRO1 [YNR008W]
   Evidence: PMID 22345606

128. PE (1-18:1, 2-16:1) diacylglycerol (1-18:1, 2-18:1) acyltransferase, ER membrane, EC 2.3.1.158
   diglyceride (1-18:1, 2-18:1) + phosphatidylethanolamine (1-18:1, 2-16:1) ⇌ triglyceride (1-18:1, 2-18:1, 3-16:1) + 1-acylglycerophosphoethanolamine (18:1)  (endoplasmic reticulum membrane)
   Genes: LRO1 [YNR008W]
   Evidence: PMID 22345606

129. PC (1-16:0, 2-16:1) diacylglycerol (1-18:1, 2-18:1) acyltransferase, ER membrane, EC 2.3.1.158
   diglyceride (1-18:1, 2-18:1) + phosphatidylcholine (1-16:0, 2-16:1) ⇌ triglyceride (1-18:1, 2-18:1, 3-16:1) + 1-acylglycerophosphocholine (16:0)  (endoplasmic reticulum membrane)
   Genes: LRO1 [YNR008W]
   Evidence: PMID 22345606

130. PC (1-16:1, 2-16:1) diacylglycerol (1-18:1, 2-18:1) acyltransferase, ER membrane, EC 2.3.1.158
   diglyceride (1-18:1, 2-18:1) + phosphatidylcholine (1-16:1, 2-16:1) ⇌ triglyceride (1-18:1, 2-18:1, 3-16:1) + 1-acylglycerophosphocholine (16:1)  (endoplasmic reticulum membrane)
   Genes: LRO1 [YNR008W]
   Evidence: PMID 22345606

131. PC (1-18:1, 2-16:1) diacylglycerol (1-18:1, 2-18:1) acyltransferase, ER membrane, EC 2.3.1.158
   diglyceride (1-18:1, 2-18:1) + phosphatidylcholine (1-18:1, 2-16:1) ⇌ triglyceride (1-18:1, 2-18:1, 3-16:1) + 1-acylglycerophosphocholine (18:1)  (endoplasmic reticulum membrane)
   Genes: LRO1 [YNR008W]
   Evidence: PMID 22345606

132. PC (1-18:1, 2-18:1) diacylglycerol (1-18:1, 2-18:1) acyltransferase, ER membrane, EC 2.3.1.158
   diglyceride (1-18:1, 2-18:1) + phosphatidylcholine (1-18:1, 2-18:1) ⇌ triglyceride (1-18:1, 2-18:1, 3-18:1) + 1-acylglycerophosphocholine (18:1)  (endoplasmic reticulum membrane)
   Genes: LRO1 [YNR008W]
   Evidence: PMID 22345606

133. PE (1-16:0, 2-18:1) diacylglycerol (1-18:1, 2-18:1) acyltransferase, ER membrane, EC 2.3.1.158
   diglyceride (1-18:1, 2-18:1) + phosphatidylethanolamine (1-16:0, 2-18:1) ⇌ triglyceride (1-18:1, 2-18:1, 3-18:1) + 1-acylglycerophosphoethanolamine (16:0)  (endoplasmic reticulum membrane)
   Genes: LRO1 [YNR008W]
   Evidence: PMID 22345606

134. PE (1-16:1, 2-18:1) diacylglycerol (1-18:1, 2-18:1) acyltransferase, ER membrane, EC 2.3.1.158
   diglyceride (1-18:1, 2-18:1) + phosphatidylethanolamine (1-16:1, 2-18:1) ⇌ triglyceride (1-18:1, 2-18:1, 3-18:1) + 1-acylglycerophosphoethanolamine (16:1)  (endoplasmic reticulum membrane)
   Genes: LRO1 [YNR008W]
   Evidence: PMID 22345606

135. PE (1-18:0, 2-18:1) diacylglycerol (1-18:1, 2-18:1) acyltransferase, ER membrane, EC 2.3.1.158
   diglyceride (1-18:1, 2-18:1) + phosphatidylethanolamine (1-18:0, 2-18:1) ⇌ triglyceride (1-18:1, 2-18:1, 3-18:1) + 1-acylglycerophosphoethanolamine (18:0)  (endoplasmic reticulum membrane)
   Genes: LRO1 [YNR008W]
   Evidence: PMID 22345606

136. PE (1-18:1, 2-18:1) diacylglycerol (1-18:1, 2-18:1) acyltransferase, ER membrane, EC 2.3.1.158
   diglyceride (1-18:1, 2-18:1) + phosphatidylethanolamine (1-18:1, 2-18:1) ⇌ triglyceride (1-18:1, 2-18:1, 3-18:1) + 1-acylglycerophosphoethanolamine (18:1)  (endoplasmic reticulum membrane)
   Genes: LRO1 [YNR008W]
   Evidence: PMID 22345606

137. PC (1-16:0, 2-18:1) diacylglycerol (1-18:1, 2-18:1) acyltransferase, ER membrane, EC 2.3.1.158
   diglyceride (1-18:1, 2-18:1) + phosphatidylcholine (1-16:0, 2-18:1) ⇌ triglyceride (1-18:1, 2-18:1, 3-18:1) + 1-acylglycerophosphocholine (16:0)  (endoplasmic reticulum membrane)
   Genes: LRO1 [YNR008W]
   Evidence: PMID 22345606

138. PC (1-16:1, 2-18:1) diacylglycerol (1-18:1, 2-18:1) acyltransferase, ER membrane, EC 2.3.1.158
   diglyceride (1-18:1, 2-18:1) + phosphatidylcholine (1-16:1, 2-18:1) ⇌ triglyceride (1-18:1, 2-18:1, 3-18:1) + 1-acylglycerophosphocholine (16:1)  (endoplasmic reticulum membrane)
   Genes: LRO1 [YNR008W]
   Evidence: PMID 22345606

139. PC (1-18:0, 2-18:1) diacylglycerol (1-18:1, 2-18:1) acyltransferase, ER membrane, EC 2.3.1.158
   diglyceride (1-18:1, 2-18:1) + phosphatidylcholine (1-18:0, 2-18:1) ⇌ triglyceride (1-18:1, 2-18:1, 3-18:1) + 1-acylglycerophosphocholine (18:0)  (endoplasmic reticulum membrane)
   Genes: LRO1 [YNR008W]
   Evidence: PMID 22345606

140. diacylglycerol acyltransferase (1-16:1, 2-16:1, 3-18:0), ER membrane, EC 2.3.1.20, 2.3.1.22, 2.3.1.26
   stearoyl-CoA + diglyceride (1-16:1, 2-16:1) → CoA + triglyceride (1-16:1, 2-16:1, 3-18:0)  (endoplasmic reticulum membrane)
   Genes: ARE1 [YCR048W] or ARE2 [YNR019W] or DGA1 [YOR245C]
   Evidence: PMID 22345606

141. diacylglycerol acyltransferase (1-16:1, 2-16:1, 3-18:1), ER membrane, EC 2.3.1.20, 2.3.1.22, 2.3.1.26
   oleoyl-CoA + diglyceride (1-16:1, 2-16:1) → CoA + triglyceride (1-16:1, 2-16:1, 3-18:1)  (endoplasmic reticulum membrane)
   Genes: ARE1 [YCR048W] or ARE2 [YNR019W] or DGA1 [YOR245C]
   Evidence: PMID 22345606

142. 1-acyl-sn-glycerol-3-phosphate acyltransferase (1-16:1, 2-18:1), ER membrane, EC 2.3.1.23, 2.3.1.51
   oleoyl-CoA + 1-acyl-sn-glycerol 3-phosphate (16:1) → CoA + phosphatidate (1-16:1, 2-18:1)  (endoplasmic reticulum membrane)
   Genes: SLC1 [YDL052C] or ALE1 [YOR175C]
   Evidence: PMID 22345606

143. PA phosphatase (1-16:1, 2-18:1), ER membrane, EC 3.1.3.4
   H2O + phosphatidate (1-16:1, 2-18:1) → 2 H+ + phosphate + diglyceride (1-16:1, 2-18:1)  (endoplasmic reticulum membrane)
   Genes: PAH1 [YMR165C]
   Evidence: PMID 22345606
   Note: model.S(1281,1039) curated (PR #222)

144. diacylglycerol acyltransferase (1-16:1, 2-18:1, 3-16:0), ER membrane, EC 2.3.1.20, 2.3.1.22, 2.3.1.26
   palmitoyl-CoA + diglyceride (1-16:1, 2-18:1) → CoA + triglyceride (1-16:1, 2-18:1, 3-16:0)  (endoplasmic reticulum membrane)
   Genes: ARE1 [YCR048W] or ARE2 [YNR019W] or DGA1 [YOR245C]
   Evidence: PMID 22345606

145. diacylglycerol acyltransferase (1-16:1, 2-18:1, 3-16:1), ER membrane, EC 2.3.1.20, 2.3.1.22, 2.3.1.26
   palmitoleoyl-CoA(4-) + diglyceride (1-16:1, 2-18:1) → CoA + triglyceride (1-16:1, 2-18:1, 3-16:1)  (endoplasmic reticulum membrane)
   Genes: ARE1 [YCR048W] or ARE2 [YNR019W] or DGA1 [YOR245C]
   Evidence: PMID 22345606

146. diacylglycerol acyltransferase (1-16:1, 2-18:1, 3-18:0), ER membrane, EC 2.3.1.20, 2.3.1.22, 2.3.1.26
   stearoyl-CoA + diglyceride (1-16:1, 2-18:1) → CoA + triglyceride (1-16:1, 2-18:1, 3-18:0)  (endoplasmic reticulum membrane)
   Genes: ARE1 [YCR048W] or ARE2 [YNR019W] or DGA1 [YOR245C]
   Evidence: PMID 22345606

147. diacylglycerol acyltransferase (1-16:1, 2-18:1, 3-18:1), ER membrane, EC 2.3.1.20, 2.3.1.22, 2.3.1.26
   oleoyl-CoA + diglyceride (1-16:1, 2-18:1) → CoA + triglyceride (1-16:1, 2-18:1, 3-18:1)  (endoplasmic reticulum membrane)
   Genes: ARE1 [YCR048W] or ARE2 [YNR019W] or DGA1 [YOR245C]
   Evidence: PMID 22345606

148. glycerol-3-phosphate acyltransferase (18:0), ER membrane, EC 2.3.1.15, 2.3.1.42
   2 H+ + stearoyl-CoA + glycerol 3-phosphate → CoA + 1-acyl-sn-glycerol 3-phosphate (18:0)  (endoplasmic reticulum membrane)
   Genes: GPT2 [YKR067W]
   Evidence: PMID 22345606
   Note: model.S(1281,1002) curated (PR #222)

149. 1-acyl-sn-glycerol-3-phosphate acyltransferase (1-18:0, 2-16:1), ER membrane, EC 2.3.1.23, 2.3.1.51
   palmitoleoyl-CoA(4-) + 1-acyl-sn-glycerol 3-phosphate (18:0) → CoA + phosphatidate (1-18:0, 2-16:1)  (endoplasmic reticulum membrane)
   Genes: ALE1 [YOR175C]
   Evidence: PMID 22345606

150. 1-acyl-sn-glycerol-3-phosphate acyltransferase (1-18:0, 2-18:1), ER membrane, EC 2.3.1.23, 2.3.1.51
   oleoyl-CoA + 1-acyl-sn-glycerol 3-phosphate (18:0) → CoA + phosphatidate (1-18:0, 2-18:1)  (endoplasmic reticulum membrane)
   Genes: SLC1 [YDL052C] or ALE1 [YOR175C]
   Evidence: PMID 22345606

151. dihydroxyacetone phosphate acyltransferase (16:0), ER membrane, EC 2.3.1.15, 2.3.1.42
   2 H+ + palmitoyl-CoA + dihydroxyacetone phosphate → CoA + acylglycerone phosphate (16:0)  (endoplasmic reticulum membrane)
   Genes: SCT1 [YBL011W] or GPT2 [YKR067W]
   Evidence: PMID 22345606
   Note: model.S(1281,1004) curated (PR #222)

152. dihydroxyacetone phosphate acyltransferase (16:1), ER membrane, EC 2.3.1.15, 2.3.1.42
   2 H+ + palmitoleoyl-CoA(4-) + dihydroxyacetone phosphate → CoA + acylglycerone phosphate (16:1)  (endoplasmic reticulum membrane)
   Genes: SCT1 [YBL011W] or GPT2 [YKR067W]
   Evidence: PMID 22345606
   Note: model.S(1281,1005) curated (PR #222)

153. glycerol-3-phosphate acyltransferase (16:1), lipid particle, EC 2.3.1.15, 2.3.1.42
   glycerol 3-phosphate [lipid particle] + 2 H+ [endoplasmic reticulum membrane] + palmitoleoyl-CoA(4-) [lipid particle] → CoA [lipid particle] + 1-acyl-sn-glycerol 3-phosphate (16:1) [lipid particle]
   Genes: GPT2 [YKR067W]
   Evidence: PMID 22345606
   Note: model.S(1281,1009) curated (PR #222)

154. 1-acyl-sn-glycerol-3-phosphate acyltransferase (1-16:1, 2-18:1), lipid particle, EC 2.3.1.51, 3.1.1.3
   oleoyl-CoA + 1-acyl-sn-glycerol 3-phosphate (16:1) → CoA + phosphatidate (1-16:1, 2-18:1)  (lipid particle)
   Genes: SLC1 [YDL052C] or TGL4 [YKR089C] or TGL5 [YOR081C]
   Evidence: PMID 22345606

155. glycerol-3-phosphate acyltransferase (18:0), lipid particle, EC 2.3.1.15, 2.3.1.42
   glycerol 3-phosphate [lipid particle] + 2 H+ [endoplasmic reticulum membrane] + stearoyl-CoA [lipid particle] → CoA [lipid particle] + 1-acyl-sn-glycerol 3-phosphate (18:0) [lipid particle]
   Genes: GPT2 [YKR067W]
   Evidence: PMID 22345606
   Note: model.S(1281,1010) curated (PR #222)

156. 1-acyl-sn-glycerol-3-phosphate acyltransferase (1-18:0, 2-18:1), lipid particle, EC 2.3.1.51, 3.1.1.3
   oleoyl-CoA + 1-acyl-sn-glycerol 3-phosphate (18:0) → CoA + phosphatidate (1-18:0, 2-18:1)  (lipid particle)
   Genes: SLC1 [YDL052C] or TGL4 [YKR089C] or TGL5 [YOR081C]
   Evidence: PMID 22345606

157. 1-acyl-sn-glycerol-3-phosphate acyltransferase (1-18:1, 2-18:1), ER membrane, EC 2.3.1.23, 2.3.1.51
   oleoyl-CoA + 1-acyl-sn-glycerol 3-phosphate (18:1) → CoA + phosphatidate (1-18:1, 2-18:1)  (endoplasmic reticulum membrane)
   Genes: SLC1 [YDL052C] or ALE1 [YOR175C]
   Evidence: PMID 22345606

158. 1-acyl-sn-glycerol-3-phosphate acyltransferase (1-16:0, 2-18:1), lipid particle, EC 2.3.1.51, 3.1.1.3
   oleoyl-CoA + 1-acyl-sn-glycerol 3-phosphate (16:0) → CoA + phosphatidate (1-16:0, 2-18:1)  (lipid particle)
   Genes: SLC1 [YDL052C] or TGL4 [YKR089C] or TGL5 [YOR081C]
   Evidence: PMID 22345606

159. 1-acyl-sn-glycerol-3-phosphate acyltransferase (1-18:1, 2-18:1), lipid particle, EC 2.3.1.51, 3.1.1.3
   oleoyl-CoA + 1-acyl-sn-glycerol 3-phosphate (18:1) → CoA + phosphatidate (1-18:1, 2-18:1)  (lipid particle)
   Genes: SLC1 [YDL052C] or TGL4 [YKR089C] or TGL5 [YOR081C]
   Evidence: PMID 22345606

160. diacylglycerol acyltransferase (1-16:0, 2-16:1, 3-16:0), ER membrane, EC 2.3.1.20, 2.3.1.22, 2.3.1.26
   palmitoyl-CoA + diglyceride (1-16:0, 2-16:1) → CoA + triglyceride (1-16:0, 2-16:1, 3-16:0)  (endoplasmic reticulum membrane)
   Genes: ARE1 [YCR048W] or ARE2 [YNR019W] or DGA1 [YOR245C]
   Evidence: PMID 22345606

161. diacylglycerol acyltransferase (1-16:0, 2-18:1, 3-16:0), ER membrane, EC 2.3.1.20, 2.3.1.22, 2.3.1.26
   palmitoyl-CoA + diglyceride (1-16:0, 2-18:1) → CoA + triglyceride (1-16:0, 2-18:1, 3-16:0)  (endoplasmic reticulum membrane)
   Genes: ARE1 [YCR048W] or ARE2 [YNR019W] or DGA1 [YOR245C]
   Evidence: PMID 22345606

162. diacylglycerol acyltransferase (1-18:0, 2-16:1, 3-16:0), ER membrane, EC 2.3.1.20, 2.3.1.22, 2.3.1.26
   palmitoyl-CoA + diglyceride (1-18:0, 2-16:1) → CoA + triglyceride (1-18:0, 2-16:1, 3-16:0)  (endoplasmic reticulum membrane)
   Genes: ARE1 [YCR048W] or ARE2 [YNR019W] or DGA1 [YOR245C]
   Evidence: PMID 22345606

163. diacylglycerol acyltransferase (1-18:0, 2-18:1, 3-16:0), ER membrane, EC 2.3.1.20, 2.3.1.22, 2.3.1.26
   palmitoyl-CoA + diglyceride (1-18:0, 2-18:1) → CoA + triglyceride (1-18:0, 2-18:1, 3-16:0)  (endoplasmic reticulum membrane)
   Genes: ARE1 [YCR048W] or ARE2 [YNR019W] or DGA1 [YOR245C]
   Evidence: PMID 22345606

164. diacylglycerol acyltransferase (1-18:1, 2-16:1, 3-16:0), ER membrane, EC 2.3.1.20, 2.3.1.22, 2.3.1.26
   palmitoyl-CoA + diglyceride (1-18:1, 2-16:1) → CoA + triglyceride (1-18:1, 2-16:1, 3-16:0)  (endoplasmic reticulum membrane)
   Genes: ARE1 [YCR048W] or ARE2 [YNR019W] or DGA1 [YOR245C]
   Evidence: PMID 22345606

165. diacylglycerol acyltransferase (1-18:1, 2-18:1, 3-16:0), ER membrane, EC 2.3.1.20, 2.3.1.22, 2.3.1.26
   palmitoyl-CoA + diglyceride (1-18:1, 2-18:1) → CoA + triglyceride (1-18:1, 2-18:1, 3-16:0)  (endoplasmic reticulum membrane)
   Genes: ARE1 [YCR048W] or ARE2 [YNR019W] or DGA1 [YOR245C]
   Evidence: PMID 22345606

166. diacylglycerol acyltransferase (1-16:0, 2-16:1, 3-16:1), ER membrane, EC 2.3.1.20, 2.3.1.22, 2.3.1.26
   palmitoleoyl-CoA(4-) + diglyceride (1-16:0, 2-16:1) → CoA + triglyceride (1-16:0, 2-16:1, 3-16:1)  (endoplasmic reticulum membrane)
   Genes: ARE1 [YCR048W] or ARE2 [YNR019W] or DGA1 [YOR245C]
   Evidence: PMID 22345606

167. diacylglycerol acyltransferase (1-16:0, 2-18:1, 3-16:1), ER membrane, EC 2.3.1.20, 2.3.1.22, 2.3.1.26
   palmitoleoyl-CoA(4-) + diglyceride (1-16:0, 2-18:1) → CoA + triglyceride (1-16:0, 2-18:1, 3-16:1)  (endoplasmic reticulum membrane)
   Genes: ARE1 [YCR048W] or ARE2 [YNR019W] or DGA1 [YOR245C]
   Evidence: PMID 22345606

168. diacylglycerol acyltransferase (1-18:0, 2-16:1, 3-16:1), ER membrane, EC 2.3.1.20, 2.3.1.22, 2.3.1.26
   palmitoleoyl-CoA(4-) + diglyceride (1-18:0, 2-16:1) → CoA + triglyceride (1-18:0, 2-16:1, 3-16:1)  (endoplasmic reticulum membrane)
   Genes: ARE1 [YCR048W] or ARE2 [YNR019W] or DGA1 [YOR245C]
   Evidence: PMID 22345606

169. diacylglycerol acyltransferase (1-18:0, 2-18:1, 3-16:1), ER membrane, EC 2.3.1.20, 2.3.1.22, 2.3.1.26
   palmitoleoyl-CoA(4-) + diglyceride (1-18:0, 2-18:1) → CoA + triglyceride (1-18:0, 2-18:1, 3-16:1)  (endoplasmic reticulum membrane)
   Genes: ARE1 [YCR048W] or ARE2 [YNR019W] or DGA1 [YOR245C]
   Evidence: PMID 22345606

170. diacylglycerol acyltransferase (1-18:1, 2-16:1, 3-16:1), ER membrane, EC 2.3.1.20, 2.3.1.22, 2.3.1.26
   palmitoleoyl-CoA(4-) + diglyceride (1-18:1, 2-16:1) → CoA + triglyceride (1-18:1, 2-16:1, 3-16:1)  (endoplasmic reticulum membrane)
   Genes: ARE1 [YCR048W] or ARE2 [YNR019W] or DGA1 [YOR245C]
   Evidence: PMID 22345606

171. diacylglycerol acyltransferase (1-18:1, 2-18:1, 3-16:1), ER membrane, EC 2.3.1.20, 2.3.1.22, 2.3.1.26
   palmitoleoyl-CoA(4-) + diglyceride (1-18:1, 2-18:1) → CoA + triglyceride (1-18:1, 2-18:1, 3-16:1)  (endoplasmic reticulum membrane)
   Genes: ARE1 [YCR048W] or ARE2 [YNR019W] or DGA1 [YOR245C]
   Evidence: PMID 22345606

172. diacylglycerol acyltransferase (1-16:0, 2-16:1, 3-18:0), ER membrane, EC 2.3.1.20, 2.3.1.22, 2.3.1.26
   stearoyl-CoA + diglyceride (1-16:0, 2-16:1) → CoA + triglyceride (1-16:0, 2-16:1, 3-18:0)  (endoplasmic reticulum membrane)
   Genes: ARE1 [YCR048W] or ARE2 [YNR019W] or DGA1 [YOR245C]
   Evidence: PMID 22345606

173. diacylglycerol acyltransferase (1-16:0, 2-18:1, 3-18:0), ER membrane, EC 2.3.1.20, 2.3.1.22, 2.3.1.26
   stearoyl-CoA + diglyceride (1-16:0, 2-18:1) → CoA + triglyceride (1-16:0, 2-18:1, 3-18:0)  (endoplasmic reticulum membrane)
   Genes: ARE1 [YCR048W] or ARE2 [YNR019W] or DGA1 [YOR245C]
   Evidence: PMID 22345606

174. diacylglycerol acyltransferase (1-18:0, 2-16:1, 3-18:0), ER membrane, EC 2.3.1.20, 2.3.1.22, 2.3.1.26
   stearoyl-CoA + diglyceride (1-18:0, 2-16:1) → CoA + triglyceride (1-18:0, 2-16:1, 3-18:0)  (endoplasmic reticulum membrane)
   Genes: ARE1 [YCR048W] or ARE2 [YNR019W] or DGA1 [YOR245C]
   Evidence: PMID 22345606

175. diacylglycerol acyltransferase (1-18:0, 2-18:1, 3-18:0), ER membrane, EC 2.3.1.20, 2.3.1.22, 2.3.1.26
   stearoyl-CoA + diglyceride (1-18:0, 2-18:1) → CoA + triglyceride (1-18:0, 2-18:1, 3-18:0)  (endoplasmic reticulum membrane)
   Genes: ARE1 [YCR048W] or ARE2 [YNR019W] or DGA1 [YOR245C]
   Evidence: PMID 22345606

176. diacylglycerol acyltransferase (1-18:1, 2-16:1, 3-18:0), ER membrane, EC 2.3.1.20, 2.3.1.22, 2.3.1.26
   stearoyl-CoA + diglyceride (1-18:1, 2-16:1) → CoA + triglyceride (1-18:1, 2-16:1, 3-18:0)  (endoplasmic reticulum membrane)
   Genes: ARE1 [YCR048W] or ARE2 [YNR019W] or DGA1 [YOR245C]
   Evidence: PMID 22345606

177. diacylglycerol acyltransferase (1-18:1, 2-18:1, 3-18:0), ER membrane, EC 2.3.1.20, 2.3.1.22, 2.3.1.26
   stearoyl-CoA + diglyceride (1-18:1, 2-18:1) → CoA + triglyceride (1-18:1, 2-18:1, 3-18:0)  (endoplasmic reticulum membrane)
   Genes: ARE1 [YCR048W] or ARE2 [YNR019W] or DGA1 [YOR245C]
   Evidence: PMID 22345606

178. diacylglycerol acyltransferase (1-16:0, 2-16:1, 3-18:1), ER membrane, EC 2.3.1.20, 2.3.1.22, 2.3.1.26
   oleoyl-CoA + diglyceride (1-16:0, 2-16:1) → CoA + triglyceride (1-16:0, 2-16:1, 3-18:1)  (endoplasmic reticulum membrane)
   Genes: ARE1 [YCR048W] or ARE2 [YNR019W] or DGA1 [YOR245C]
   Evidence: PMID 22345606

179. diacylglycerol acyltransferase (1-16:0, 2-18:1, 3-18:1), ER membrane, EC 2.3.1.20, 2.3.1.22, 2.3.1.26
   oleoyl-CoA + diglyceride (1-16:0, 2-18:1) → CoA + triglyceride (1-16:0, 2-18:1, 3-18:1)  (endoplasmic reticulum membrane)
   Genes: ARE1 [YCR048W] or ARE2 [YNR019W] or DGA1 [YOR245C]
   Evidence: PMID 22345606

180. diacylglycerol acyltransferase (1-18:0, 2-16:1, 3-18:1), ER membrane, EC 2.3.1.20, 2.3.1.22, 2.3.1.26
   oleoyl-CoA + diglyceride (1-18:0, 2-16:1) → CoA + triglyceride (1-18:0, 2-16:1, 3-18:1)  (endoplasmic reticulum membrane)
   Genes: ARE1 [YCR048W] or ARE2 [YNR019W] or DGA1 [YOR245C]
   Evidence: PMID 22345606

181. diacylglycerol acyltransferase (1-18:0, 2-18:1, 3-18:1), ER membrane, EC 2.3.1.20, 2.3.1.22, 2.3.1.26
   oleoyl-CoA + diglyceride (1-18:0, 2-18:1) → CoA + triglyceride (1-18:0, 2-18:1, 3-18:1)  (endoplasmic reticulum membrane)
   Genes: ARE1 [YCR048W] or ARE2 [YNR019W] or DGA1 [YOR245C]
   Evidence: PMID 22345606

182. diacylglycerol acyltransferase (1-18:1, 2-16:1, 3-18:1), ER membrane, EC 2.3.1.20, 2.3.1.22, 2.3.1.26
   oleoyl-CoA + diglyceride (1-18:1, 2-16:1) → CoA + triglyceride (1-18:1, 2-16:1, 3-18:1)  (endoplasmic reticulum membrane)
   Genes: ARE1 [YCR048W] or ARE2 [YNR019W] or DGA1 [YOR245C]
   Evidence: PMID 22345606

183. diacylglycerol acyltransferase (1-18:1, 2-18:1, 3-18:1), ER membrane, EC 2.3.1.20, 2.3.1.22, 2.3.1.26
   oleoyl-CoA + diglyceride (1-18:1, 2-18:1) → CoA + triglyceride (1-18:1, 2-18:1, 3-18:1)  (endoplasmic reticulum membrane)
   Genes: ARE1 [YCR048W] or ARE2 [YNR019W] or DGA1 [YOR245C]
   Evidence: PMID 22345606

184. diacylglycerol acyltransferase (1-16:0, 2-16:1, 3-16:0), lipid particle, EC 2.3.1.20, 2.3.1.22
   palmitoyl-CoA + diglyceride (1-16:0, 2-16:1) → CoA + triglyceride (1-16:0, 2-16:1, 3-16:0)  (lipid particle)
   Genes: DGA1 [YOR245C]
   Evidence: PMID 22345606

185. diacylglycerol acyltransferase (1-16:0, 2-18:1, 3-16:0), lipid particle, EC 2.3.1.20, 2.3.1.22
   palmitoyl-CoA + diglyceride (1-16:0, 2-18:1) → CoA + triglyceride (1-16:0, 2-18:1, 3-16:0)  (lipid particle)
   Genes: DGA1 [YOR245C]
   Evidence: PMID 22345606

186. diacylglycerol acyltransferase (1-16:1, 2-16:1, 3-16:0), lipid particle, EC 2.3.1.20, 2.3.1.22
   palmitoyl-CoA + diglyceride (1-16:1, 2-16:1) → CoA + triglyceride (1-16:1, 2-16:1, 3-16:0)  (lipid particle)
   Genes: DGA1 [YOR245C]
   Evidence: PMID 22345606

187. diacylglycerol acyltransferase (1-16:1, 2-18:1, 3-16:0), lipid particle, EC 2.3.1.20, 2.3.1.22
   palmitoyl-CoA + diglyceride (1-16:1, 2-18:1) → CoA + triglyceride (1-16:1, 2-18:1, 3-16:0)  (lipid particle)
   Genes: DGA1 [YOR245C]
   Evidence: PMID 22345606

188. diacylglycerol acyltransferase (1-18:0, 2-16:1, 3-16:0), lipid particle, EC 2.3.1.20, 2.3.1.22
   palmitoyl-CoA + diglyceride (1-18:0, 2-16:1) → CoA + triglyceride (1-18:0, 2-16:1, 3-16:0)  (lipid particle)
   Genes: DGA1 [YOR245C]
   Evidence: PMID 22345606

189. diacylglycerol acyltransferase (1-18:0, 2-18:1, 3-16:0), lipid particle, EC 2.3.1.20, 2.3.1.22
   palmitoyl-CoA + diglyceride (1-18:0, 2-18:1) → CoA + triglyceride (1-18:0, 2-18:1, 3-16:0)  (lipid particle)
   Genes: DGA1 [YOR245C]
   Evidence: PMID 22345606

190. diacylglycerol acyltransferase (1-18:1, 2-16:1, 3-16:0), lipid particle, EC 2.3.1.20, 2.3.1.22
   palmitoyl-CoA + diglyceride (1-18:1, 2-16:1) → CoA + triglyceride (1-18:1, 2-16:1, 3-16:0)  (lipid particle)
   Genes: DGA1 [YOR245C]
   Evidence: PMID 22345606

191. diacylglycerol acyltransferase (1-18:1, 2-18:1, 3-16:0), lipid particle, EC 2.3.1.20, 2.3.1.22
   palmitoyl-CoA + diglyceride (1-18:1, 2-18:1) → CoA + triglyceride (1-18:1, 2-18:1, 3-16:0)  (lipid particle)
   Genes: DGA1 [YOR245C]
   Evidence: PMID 22345606

192. diacylglycerol acyltransferase (1-16:0, 2-16:1, 3-16:1), lipid particle, EC 2.3.1.20, 2.3.1.22
   palmitoleoyl-CoA(4-) + diglyceride (1-16:0, 2-16:1) → CoA + triglyceride (1-16:0, 2-16:1, 3-16:1)  (lipid particle)
   Genes: DGA1 [YOR245C]
   Evidence: PMID 22345606

193. diacylglycerol acyltransferase (1-16:0, 2-18:1, 3-16:1), lipid particle, EC 2.3.1.20, 2.3.1.22
   palmitoleoyl-CoA(4-) + diglyceride (1-16:0, 2-18:1) → CoA + triglyceride (1-16:0, 2-18:1, 3-16:1)  (lipid particle)
   Genes: DGA1 [YOR245C]
   Evidence: PMID 22345606

194. diacylglycerol acyltransferase (1-16:1, 2-16:1, 3-16:1), lipid particle, EC 2.3.1.20, 2.3.1.22
   palmitoleoyl-CoA(4-) + diglyceride (1-16:1, 2-16:1) → CoA + triglyceride (1-16:1, 2-16:1, 3-16:1)  (lipid particle)
   Genes: DGA1 [YOR245C]
   Evidence: PMID 22345606

195. diacylglycerol acyltransferase (1-16:1, 2-18:1, 3-16:1), lipid particle, EC 2.3.1.20, 2.3.1.22
   palmitoleoyl-CoA(4-) + diglyceride (1-16:1, 2-18:1) → CoA + triglyceride (1-16:1, 2-18:1, 3-16:1)  (lipid particle)
   Genes: DGA1 [YOR245C]
   Evidence: PMID 22345606

196. diacylglycerol acyltransferase (1-18:0, 2-16:1, 3-16:1), lipid particle, EC 2.3.1.20, 2.3.1.22
   palmitoleoyl-CoA(4-) + diglyceride (1-18:0, 2-16:1) → CoA + triglyceride (1-18:0, 2-16:1, 3-16:1)  (lipid particle)
   Genes: DGA1 [YOR245C]
   Evidence: PMID 22345606

197. diacylglycerol acyltransferase (1-18:0, 2-18:1, 3-16:1), lipid particle, EC 2.3.1.20, 2.3.1.22
   palmitoleoyl-CoA(4-) + diglyceride (1-18:0, 2-18:1) → CoA + triglyceride (1-18:0, 2-18:1, 3-16:1)  (lipid particle)
   Genes: DGA1 [YOR245C]
   Evidence: PMID 22345606

198. diacylglycerol acyltransferase (1-18:1, 2-16:1, 3-16:1), lipid particle, EC 2.3.1.20, 2.3.1.22
   palmitoleoyl-CoA(4-) + diglyceride (1-18:1, 2-16:1) → CoA + triglyceride (1-18:1, 2-16:1, 3-16:1)  (lipid particle)
   Genes: DGA1 [YOR245C]
   Evidence: PMID 22345606

199. diacylglycerol acyltransferase (1-18:1, 2-18:1, 3-16:1), lipid particle, EC 2.3.1.20, 2.3.1.22
   palmitoleoyl-CoA(4-) + diglyceride (1-18:1, 2-18:1) → CoA + triglyceride (1-18:1, 2-18:1, 3-16:1)  (lipid particle)
   Genes: DGA1 [YOR245C]
   Evidence: PMID 22345606

200. diacylglycerol acyltransferase (1-16:0, 2-16:1, 3-18:0), lipid particle, EC 2.3.1.20, 2.3.1.22
   stearoyl-CoA + diglyceride (1-16:0, 2-16:1) → CoA + triglyceride (1-16:0, 2-16:1, 3-18:0)  (lipid particle)
   Genes: DGA1 [YOR245C]
   Evidence: PMID 22345606

201. diacylglycerol acyltransferase (1-16:0, 2-18:1, 3-18:0), lipid particle, EC 2.3.1.20, 2.3.1.22
   stearoyl-CoA + diglyceride (1-16:0, 2-18:1) → CoA + triglyceride (1-16:0, 2-18:1, 3-18:0)  (lipid particle)
   Genes: DGA1 [YOR245C]
   Evidence: PMID 22345606

202. diacylglycerol acyltransferase (1-16:1, 2-16:1, 3-18:0), lipid particle, EC 2.3.1.20, 2.3.1.22
   stearoyl-CoA + diglyceride (1-16:1, 2-16:1) → CoA + triglyceride (1-16:1, 2-16:1, 3-18:0)  (lipid particle)
   Genes: DGA1 [YOR245C]
   Evidence: PMID 22345606

203. diacylglycerol acyltransferase (1-16:1, 2-18:1, 3-18:0), lipid particle, EC 2.3.1.20, 2.3.1.22
   stearoyl-CoA + diglyceride (1-16:1, 2-18:1) → CoA + triglyceride (1-16:1, 2-18:1, 3-18:0)  (lipid particle)
   Genes: DGA1 [YOR245C]
   Evidence: PMID 22345606

204. diacylglycerol acyltransferase (1-18:0, 2-16:1, 3-18:0), lipid particle, EC 2.3.1.20, 2.3.1.22
   stearoyl-CoA + diglyceride (1-18:0, 2-16:1) → CoA + triglyceride (1-18:0, 2-16:1, 3-18:0)  (lipid particle)
   Genes: DGA1 [YOR245C]
   Evidence: PMID 22345606

205. diacylglycerol acyltransferase (1-18:0, 2-18:1, 3-18:0), lipid particle, EC 2.3.1.20, 2.3.1.22
   stearoyl-CoA + diglyceride (1-18:0, 2-18:1) → CoA + triglyceride (1-18:0, 2-18:1, 3-18:0)  (lipid particle)
   Genes: DGA1 [YOR245C]
   Evidence: PMID 22345606

206. diacylglycerol acyltransferase (1-18:1, 2-16:1, 3-18:0), lipid particle, EC 2.3.1.20, 2.3.1.22
   stearoyl-CoA + diglyceride (1-18:1, 2-16:1) → CoA + triglyceride (1-18:1, 2-16:1, 3-18:0)  (lipid particle)
   Genes: DGA1 [YOR245C]
   Evidence: PMID 22345606

207. diacylglycerol acyltransferase (1-18:1, 2-18:1, 3-18:0), lipid particle, EC 2.3.1.20, 2.3.1.22
   stearoyl-CoA + diglyceride (1-18:1, 2-18:1) → CoA + triglyceride (1-18:1, 2-18:1, 3-18:0)  (lipid particle)
   Genes: DGA1 [YOR245C]
   Evidence: PMID 22345606

208. diacylglycerol acyltransferase (1-16:0, 2-16:1, 3-18:1), lipid particle, EC 2.3.1.20, 2.3.1.22
   oleoyl-CoA + diglyceride (1-16:0, 2-16:1) → CoA + triglyceride (1-16:0, 2-16:1, 3-18:1)  (lipid particle)
   Genes: DGA1 [YOR245C]
   Evidence: PMID 22345606

209. diacylglycerol acyltransferase (1-16:0, 2-18:1, 3-18:1), lipid particle, EC 2.3.1.20, 2.3.1.22
   oleoyl-CoA + diglyceride (1-16:0, 2-18:1) → CoA + triglyceride (1-16:0, 2-18:1, 3-18:1)  (lipid particle)
   Genes: DGA1 [YOR245C]
   Evidence: PMID 22345606

210. diacylglycerol acyltransferase (1-16:1, 2-16:1, 3-18:1), lipid particle, EC 2.3.1.20, 2.3.1.22
   oleoyl-CoA + diglyceride (1-16:1, 2-16:1) → CoA + triglyceride (1-16:1, 2-16:1, 3-18:1)  (lipid particle)
   Genes: DGA1 [YOR245C]
   Evidence: PMID 22345606

211. diacylglycerol acyltransferase (1-16:1, 2-18:1, 3-18:1), lipid particle, EC 2.3.1.20, 2.3.1.22
   oleoyl-CoA + diglyceride (1-16:1, 2-18:1) → CoA + triglyceride (1-16:1, 2-18:1, 3-18:1)  (lipid particle)
   Genes: DGA1 [YOR245C]
   Evidence: PMID 22345606

212. diacylglycerol acyltransferase (1-18:0, 2-16:1, 3-18:1), lipid particle, EC 2.3.1.20, 2.3.1.22
   oleoyl-CoA + diglyceride (1-18:0, 2-16:1) → CoA + triglyceride (1-18:0, 2-16:1, 3-18:1)  (lipid particle)
   Genes: DGA1 [YOR245C]
   Evidence: PMID 22345606

213. diacylglycerol acyltransferase (1-18:0, 2-18:1, 3-18:1), lipid particle, EC 2.3.1.20, 2.3.1.22
   oleoyl-CoA + diglyceride (1-18:0, 2-18:1) → CoA + triglyceride (1-18:0, 2-18:1, 3-18:1)  (lipid particle)
   Genes: DGA1 [YOR245C]
   Evidence: PMID 22345606

214. diacylglycerol acyltransferase (1-18:1, 2-16:1, 3-18:1), lipid particle, EC 2.3.1.20, 2.3.1.22
   oleoyl-CoA + diglyceride (1-18:1, 2-16:1) → CoA + triglyceride (1-18:1, 2-16:1, 3-18:1)  (lipid particle)
   Genes: DGA1 [YOR245C]
   Evidence: PMID 22345606

215. diacylglycerol acyltransferase (1-18:1, 2-18:1, 3-18:1), lipid particle, EC 2.3.1.20, 2.3.1.22
   oleoyl-CoA + diglyceride (1-18:1, 2-18:1) → CoA + triglyceride (1-18:1, 2-18:1, 3-18:1)  (lipid particle)
   Genes: DGA1 [YOR245C]
   Evidence: PMID 22345606

216. lysoPA phosphatase (16:0), cytoplasm
   H2O + 1-acyl-sn-glycerol 3-phosphate (16:0) → 2 H+ + phosphate + 1-monoglyceride (16:0)  (cytoplasm)
   Genes: PHM8 [YER037W]
   Evidence: PMID 22345606
   Note: model.S(601,1914) curated (PR #222)

217. lysoPA phosphatase (16:1), cytoplasm
   H2O + 1-acyl-sn-glycerol 3-phosphate (16:1) → 2 H+ + phosphate + 1-monoglyceride (16:1)  (cytoplasm)
   Genes: PHM8 [YER037W]
   Evidence: PMID 22345606
   Note: model.S(601,1915) curated (PR #222)

218. lysoPA phosphatase (18:0), cytoplasm
   H2O + 1-acyl-sn-glycerol 3-phosphate (18:0) → 2 H+ + phosphate + 1-monoglyceride (18:0)  (cytoplasm)
   Genes: PHM8 [YER037W]
   Evidence: PMID 22345606
   Note: model.S(601,1916) curated (PR #222)

219. lysoPA phosphatase (18:1), cytoplasm
   H2O + 1-acyl-sn-glycerol 3-phosphate (18:1) → 2 H+ + phosphate + 1-monoglyceride (18:1)  (cytoplasm)
   Genes: PHM8 [YER037W]
   Evidence: PMID 22345606
   Note: model.S(601,1917) curated (PR #222)

220. DAG lipase (1-16:1, 2-18:1), lipid particle, EC 3.1.1.3
   diglyceride (1-16:1, 2-18:1) + H2O → H+ + oleate + 1-monoglyceride (16:1)  (lipid particle)
   Genes: TGL3 [YMR313C]
   Evidence: PMID 22345606

221. MAG lipase (1-16:1), lipid particle, EC 3.1.1.23
   H2O + 1-monoglyceride (16:1) → H+ + palmitoleate + glycerol  (lipid particle)
   Genes: YJU3 [YKL094W]
   Evidence: PMID 22345606

222. MAG lipase (1-16:0), lipid particle, EC 3.1.1.23
   H2O + 1-monoglyceride (16:0) → H+ + palmitate + glycerol  (lipid particle)
   Genes: YJU3 [YKL094W]
   Evidence: PMID 22345606

223. MAG lipase (1-18:0), lipid particle, EC 3.1.1.23
   H2O + 1-monoglyceride (18:0) → H+ + stearate + glycerol  (lipid particle)
   Genes: YJU3 [YKL094W]
   Evidence: PMID 22345606

224. MAG lipase (1-18:1), lipid particle, EC 3.1.1.23
   H2O + 1-monoglyceride (18:1) → H+ + oleate + glycerol  (lipid particle)
   Genes: YJU3 [YKL094W]
   Evidence: PMID 22345606

225. PA kinase (1-16:0, 2-16:1), Golgi membrane
   phosphatidate (1-16:0, 2-16:1) + H+ + ATP ⇌ ADP + 1,2-diacylglycerol 3-diphosphate (1-16:0, 2-16:1)  (Golgi membrane)
   Note: model.S(1640,2934) curated (PR #222)

226. PA kinase (1-16:1, 2-16:1), Golgi membrane
   phosphatidate (1-16:1, 2-16:1) + H+ + ATP ⇌ ADP + 1,2-diacylglycerol 3-diphosphate (1-16:1, 2-16:1)  (Golgi membrane)
   Note: model.S(1640,2935) curated (PR #222)

227. PA kinase (1-18:0, 2-16:1), Golgi membrane
   phosphatidate (1-18:0, 2-16:1) + H+ + ATP ⇌ ADP + 1,2-diacylglycerol 3-diphosphate (1-18:0, 2-16:1)  (Golgi membrane)
   Note: model.S(1640,2936) curated (PR #222)

228. PA kinase (1-18:1, 2-16:1), Golgi membrane
   phosphatidate (1-18:1, 2-16:1) + H+ + ATP ⇌ ADP + 1,2-diacylglycerol 3-diphosphate (1-18:1, 2-16:1)  (Golgi membrane)
   Note: model.S(1640,2937) curated (PR #222)

229. PA kinase (1-16:0, 2-18:1), Golgi membrane
   phosphatidate (1-16:0, 2-18:1) + H+ + ATP ⇌ ADP + 1,2-diacylglycerol 3-diphosphate (1-16:0, 2-18:1)  (Golgi membrane)
   Note: model.S(1640,2938) curated (PR #222)

230. PA kinase (1-16:1, 2-18:1), Golgi membrane
   phosphatidate (1-16:1, 2-18:1) + H+ + ATP ⇌ ADP + 1,2-diacylglycerol 3-diphosphate (1-16:1, 2-18:1)  (Golgi membrane)
   Note: model.S(1640,2939) curated (PR #222)

231. PA kinase (1-18:0, 2-18:1), Golgi membrane
   phosphatidate (1-18:0, 2-18:1) + H+ + ATP ⇌ ADP + 1,2-diacylglycerol 3-diphosphate (1-18:0, 2-18:1)  (Golgi membrane)
   Note: model.S(1640,2940) curated (PR #222)

232. PA kinase (1-18:1, 2-18:1), Golgi membrane
   phosphatidate (1-18:1, 2-18:1) + H+ + ATP ⇌ ADP + 1,2-diacylglycerol 3-diphosphate (1-18:1, 2-18:1)  (Golgi membrane)
   Note: model.S(1640,2941) curated (PR #222)

233. PA kinase (1-16:0, 2-16:1), vacuolar membrane
   phosphatidate (1-16:0, 2-16:1) + H+ + ATP ⇌ ADP + 1,2-diacylglycerol 3-diphosphate (1-16:0, 2-16:1)  (vacuolar membrane)
   Note: model.S(1658,2942) curated (PR #222)

234. PA kinase (1-16:1, 2-16:1), vacuolar membrane
   phosphatidate (1-16:1, 2-16:1) + H+ + ATP ⇌ ADP + 1,2-diacylglycerol 3-diphosphate (1-16:1, 2-16:1)  (vacuolar membrane)
   Note: model.S(1658,2943) curated (PR #222)

235. PA kinase (1-18:0, 2-16:1), vacuolar membrane
   phosphatidate (1-18:0, 2-16:1) + H+ + ATP ⇌ ADP + 1,2-diacylglycerol 3-diphosphate (1-18:0, 2-16:1)  (vacuolar membrane)
   Note: model.S(1658,2944) curated (PR #222)

236. PA kinase (1-18:1, 2-16:1), vacuolar membrane
   phosphatidate (1-18:1, 2-16:1) + H+ + ATP ⇌ ADP + 1,2-diacylglycerol 3-diphosphate (1-18:1, 2-16:1)  (vacuolar membrane)
   Note: model.S(1658,2945) curated (PR #222)

237. PA kinase (1-16:0, 2-18:1), vacuolar membrane
   phosphatidate (1-16:0, 2-18:1) + H+ + ATP ⇌ ADP + 1,2-diacylglycerol 3-diphosphate (1-16:0, 2-18:1)  (vacuolar membrane)
   Note: model.S(1658,2946) curated (PR #222)

238. PA kinase (1-16:1, 2-18:1), vacuolar membrane
   phosphatidate (1-16:1, 2-18:1) + H+ + ATP ⇌ ADP + 1,2-diacylglycerol 3-diphosphate (1-16:1, 2-18:1)  (vacuolar membrane)
   Note: model.S(1658,2947) curated (PR #222)

239. PA kinase (1-18:0, 2-18:1), vacuolar membrane
   phosphatidate (1-18:0, 2-18:1) + H+ + ATP ⇌ ADP + 1,2-diacylglycerol 3-diphosphate (1-18:0, 2-18:1)  (vacuolar membrane)
   Note: model.S(1658,2948) curated (PR #222)

240. PA kinase (1-18:1, 2-18:1), vacuolar membrane
   phosphatidate (1-18:1, 2-18:1) + H+ + ATP ⇌ ADP + 1,2-diacylglycerol 3-diphosphate (1-18:1, 2-18:1)  (vacuolar membrane)
   Note: model.S(1658,2949) curated (PR #222)

241. acyl-CoA:sn-glycerol-3-phosphate 1-O-acyltransferase, EC 2.3.1.51
   Acyl-CoA + 1-acyl-sn-glycerol 3-phosphate ⇌ CoA + 1,2-diacyl-sn-glycerol 3-phosphate  (endoplasmic reticulum)
   Genes: ICT1 [YLR099C] or LOA1 [YPR139C]
   KEGG R00851; MetaNetX MNXR106715
   Note: added after new annotation (PR #142)

242. Glycerol-2-phosphate phosphohydrolase, EC 3.1.3.19
   H2O + glycerol 2-phosphate(2-) → glycerol + phosphate  (cytoplasm)
   KEGG R01043; MetaNetX MNXR99852
   Note: added after the Biolog update (PR #149); rhea:13105;glycerol 2-phosphate(2-)_P Source

243. glycerol-1-phosphate phosphohydrolase
   H2O + glycerol 1-phosphate → glycerol + phosphate  (cytoplasm)
   Genes: GPP1 [YIL053W] or GPP2 [YER062C]
   KEGG R08658; MetaNetX MNXR112173
   Note: added after the Biolog update (PR #149); glycerol 1-phosphate_P Source

Subsystem: Glycerolipid metabolism